1249655.3 (emmamglass/Bacterial_Pathogens_GENRE_Database): Lysine degradation
Organism: Ehrlichia chaffeensis str. Saint Vincent
3 reactions and 2 genes.
The model file names no subsystems; reactions are grouped by the subsystem or pathway that their identifiers have in BiGG, VMH, KEGG or MetaCyc, so a group may be only a fragment of its pathway.
Identifiers like ech:ECH_0832 are KEGG genes, often of other species, which seem to stand in for this genome's matching genes.

1. 2-Oxoglutarate Dehydrogenase E1 Component, Putative / Oxoglutarate Decarboxylase, Putative / Alpha-Ketoglutaric Dehydrogenase, Putative, EC 1.2.4.2
   2-Oxoadipate + Lipoamide <=> S-Glutaryldihydrolipoamide-E + CO2  (cytosol)
   Genes: ech:ECH_0832

2. 2-oxoacid dehydrogenase family protein, EC 2.3.1.61
   Glutaryl-CoA + Dihydrolipoamide <=> CoA + H+ + S-Glutaryldihydrolipoamide-E  (cytosol)
   Genes: ech:ECH_1065

3. L-Lysine Carboxy-Lyase (Cadaverine-Forming), EC 4.1.1.18
   L-Lysine + H+ => Cadaverine + CO2  (cytosol)